Path2Models BMID000000140819: Taurine and hypotaurine metabolism
Organism: Rhodopseudomonas palustris (strain TIE-1)
6 reactions and 13 genes.
The model assigns no subsystems; reactions are grouped by the KEGG pathway of their KEGG reaction, so a group may be only a fragment of its pathway. Arrows are two-way because the pipeline did not curate directions.

reaction | equation | compartment | EC | gene rule | PMID
taurine:ferricytochrome-c oxidoreductase (deaminating) | H2O + 2 ferricytochrome c + taurine ⇌ 2 H(+) + NH4(+) + sulfoacetaldehyde + 2 ferrocytochrome c | intracellular | 1.4.2.- | Rpal_0118 | -
L-glutamate:NAD+ oxidoreductase (deaminating) | H2O + NAD(+) + L-glutamate ⇌ H(+) + NADH(2-) + NH4(+) + 2-oxoglutarate | intracellular | 1.4.1.2, 1.4.1.3, 1.4.1.4 | Rpal_0959 or Rpal_0960 or Rpal_4809 or Rpal_5203 | -
L-Alanine:NAD+ oxidoreductase (deaminating) | H2O + L-alanine zwitterion + NAD(+) ⇌ H(+) + NADH(2-) + NH4(+) + pyruvate | intracellular | 1.4.1.1 | Rpal_0857 | -
(5-L-glutamyl)-peptide:taurine 5-glutamyltransferase | taurine + (5-L-Glutamyl)-peptide ⇌ a peptide + 5-Glutamyl-taurine | intracellular | 2.3.2.2 | Rpal_0026 or Rpal_0844 or Rpal_2575 or Rpal_4906 | -
ATP:acetate phosphotransferase | acetyl phosphate(2-) + ADP ⇌ acetate + ATP | intracellular | 2.7.2.1, 2.7.2.15 | Rpal_5046 or MetaCyc_GHPC_5099_MONOMER | -
acetyl-CoA:phosphate acetyltransferase | CoA + acetyl phosphate(2-) ⇌ acetyl-CoA(4-) + phosphate | intracellular | 2.3.1.8 | MetaCyc_GHPC_5100_MONOMER | -

Genes: Rpal_0118, Rpal_0026, Rpal_0844, Rpal_2575, Rpal_4906, Rpal_5046, MetaCyc_GHPC_5099_MONOMER, Rpal_0959, Rpal_0960, Rpal_4809, Rpal_5203, Rpal_0857, MetaCyc_GHPC_5100_MONOMER